Glycerophospholipid Metabolism in Escherichia coli str. K-12 substr. MG1655 (part 2 of 2)
Subsystem of lacAnaerobicNH4 (SBRG/MetPath), a genome-scale metabolic model of Escherichia coli str. K-12 substr. MG1655. It holds 246 reactions and 24 genes.

125. 2-acyl-glycerophospho-glycerol acyltransferase (n-C18:1) (2AGPGAT181)
   2-Acyl-sn-glycero-3-phosphoglycerol (n-C18:1) + ATP + Octadecenoate (n-C18:1) → AMP + Phosphatidylglycerol (dioctadec-11-enoyl, n-C18:1) + Diphosphate  (cytosol)
   Genes: aas [b2836]

126. Aldose reductase (acetol) (ALR4x)
   Acetol + H+ + Nicotinamide adenine dinucleotide - reduced → (R)-Propane-1,2-diol + Nicotinamide adenine dinucleotide  (cytosol)
   Genes: gldA [b3945]

127. Glycerophosphodiester phosphodiesterase (Glycerophosphocholine) (GPDDA1), EC 3.1.4.2, 3.1.4.46
   Sn-Glycero-3-phosphocholine + H2O → Choline + Glycerol 3-phosphate + H+  (cytosol)
   Genes: ugpQ [b3449]

128. Glycerophosphodiester phosphodiesterase (Glycerophosphocholine) (GPDDA1pp), EC 3.1.4.2, 3.1.4.46
   Sn-Glycero-3-phosphocholine + H2O → Choline + Glycerol 3-phosphate + H+  (periplasm)
   Genes: glpQ [b2239]

129. Glycerophosphodiester phosphodiesterase (Glycerophosphoserine) (GPDDA3), EC 3.1.4.46
   Glycerophosphoserine + H2O → Glycerol 3-phosphate + H+ + L-Serine  (cytosol)
   Genes: ugpQ [b3449]

130. Glycerophosphodiester phosphodiesterase (Glycerophosphoserine) (GPDDA3pp), EC 3.1.4.46
   Glycerophosphoserine + H2O → Glycerol 3-phosphate + H+ + L-Serine  (periplasm)
   Genes: glpQ [b2239]

131. Glycerophosphodiester phosphodiesterase (Glycerophosphoinositol) (GPDDA5), EC 3.1.4.44
   Sn-Glycero-3-phospho-1-inositol + H2O → Glycerol 3-phosphate + H+ + Myo-Inositol  (cytosol)
   Genes: ugpQ [b3449]

132. Glycerophosphodiester phosphodiesterase (Glycerophosphoinositol) (GPDDA5pp), EC 3.1.4.44
   Sn-Glycero-3-phospho-1-inositol + H2O → Glycerol 3-phosphate + H+ + Myo-Inositol  (periplasm)
   Genes: glpQ [b2239]

133. Lysophospholipase L2 (2-acylglycerophosphotidate, n-C12:0) (LPLIPAL2A120), EC 3.1.1.5
   2-dodecanoyl-sn-glycerol 3-phosphate + H2O → Dodecanoate (n-C12:0) + Glycerol 3-phosphate + 2 H+  (cytosol)
   Genes: pldB [b3825]

134. Lysophospholipase L2 (2-acylglycerophosphotidate, n-C14:0) (LPLIPAL2A140), EC 3.1.1.5
   2-tetradecanoyl-sn-glycerol 3-phosphate + H2O → Glycerol 3-phosphate + 2 H+ + Tetradecanoate (n-C14:0)  (cytosol)
   Genes: pldB [b3825]

135. Lysophospholipase L2 (2-acylglycerophosphotidate, n-C14:1) (LPLIPAL2A141), EC 3.1.1.5
   2-tetradec-7-enoyl-sn-glycerol 3-phosphate + H2O → Glycerol 3-phosphate + 2 H+ + Tetradecenoate (n-C14:1)  (cytosol)
   Genes: pldB [b3825]

136. Lysophospholipase L2 (2-acylglycerophosphotidate, n-C16:0) (LPLIPAL2A160), EC 3.1.1.5
   2-hexadecanoyl-sn-glycerol 3-phosphate + H2O → Glycerol 3-phosphate + 2 H+ + Hexadecanoate (n-C16:0)  (cytosol)
   Genes: pldB [b3825]

137. Lysophospholipase L2 (2-acylglycerophosphotidate, n-C16:1) (LPLIPAL2A161)
   2-hexadec-9-enoyl-sn-glycerol 3-phosphate + H2O → Glycerol 3-phosphate + 2 H+ + Hexadecenoate (n-C16:1)  (cytosol)
   Genes: pldB [b3825]

138. Lysophospholipase L2 (2-acylglycerophosphotidate, n-C18:0) (LPLIPAL2A180), EC 3.1.1.5
   2-octadecanoyl-sn-glycerol 3-phosphate + H2O → Glycerol 3-phosphate + 2 H+ + Octadecanoate (n-C18:0)  (cytosol)
   Genes: pldB [b3825]

139. Lysophospholipase L2 (2-acylglycerophosphotidate, n-C18:1) (LPLIPAL2A181)
   2-octadec-11-enoyl-sn-glycerol 3-phosphate + H2O → Glycerol 3-phosphate + 2 H+ + Octadecenoate (n-C18:1)  (cytosol)
   Genes: pldB [b3825]

140. Lysophospholipase L2 (2-acylglycerophosphoethanolamine, n-C12:0) (LPLIPAL2E120)
   2-Acyl-sn-glycero-3-phosphoethanolamine (n-C12:0) + H2O → Dodecanoate (n-C12:0) + Sn-Glycero-3-phosphoethanolamine + H+  (cytosol)
   Genes: pldB [b3825]

141. Lysophospholipase L2 (2-acylglycerophosphoethanolamine, n-C14:0) (LPLIPAL2E140)
   2-Acyl-sn-glycero-3-phosphoethanolamine (n-C14:0) + H2O → Sn-Glycero-3-phosphoethanolamine + H+ + Tetradecanoate (n-C14:0)  (cytosol)
   Genes: pldB [b3825]

142. Lysophospholipase L2 (2-acylglycerophosphoethanolamine, n-C14:1) (LPLIPAL2E141)
   2-Acyl-sn-glycero-3-phosphoethanolamine (n-C14:1) + H2O → Sn-Glycero-3-phosphoethanolamine + H+ + Tetradecenoate (n-C14:1)  (cytosol)
   Genes: pldB [b3825]

143. Lysophospholipase L2 (2-acylglycerophosphoethanolamine, n-C16:0) (LPLIPAL2E160), EC 3.1.1.5
   2-Acyl-sn-glycero-3-phosphoethanolamine (n-C16:0) + H2O → Sn-Glycero-3-phosphoethanolamine + H+ + Hexadecanoate (n-C16:0)  (cytosol)
   Genes: pldB [b3825]

144. Lysophospholipase L2 (2-acylglycerophosphoethanolamine, n-C16:1) (LPLIPAL2E161)
   2-Acyl-sn-glycero-3-phosphoethanolamine (n-C16:1) + H2O → Sn-Glycero-3-phosphoethanolamine + H+ + Hexadecenoate (n-C16:1)  (cytosol)
   Genes: pldB [b3825]

145. Lysophospholipase L2 (2-acylglycerophosphoethanolamine, n-C18:0) (LPLIPAL2E180), EC 3.1.1.5
   2-Acyl-sn-glycero-3-phosphoethanolamine (n-C18:0) + H2O → Sn-Glycero-3-phosphoethanolamine + H+ + Octadecanoate (n-C18:0)  (cytosol)
   Genes: pldB [b3825]

146. Lysophospholipase L2 (2-acylglycerophosphoethanolamine, n-C18:1) (LPLIPAL2E181)
   2-Acyl-sn-glycero-3-phosphoethanolamine (n-C18:1) + H2O → Sn-Glycero-3-phosphoethanolamine + H+ + Octadecenoate (n-C18:1)  (cytosol)
   Genes: pldB [b3825]

147. Lysophospholipase L2 (2-acylglycerophosphoglycerol, n-C12:0) (LPLIPAL2G120)
   2-Acyl-sn-glycero-3-phosphoglycerol (n-C12:0) + H2O → Dodecanoate (n-C12:0) + Glycerophosphoglycerol + H+  (cytosol)
   Genes: pldB [b3825]

148. Lysophospholipase L2 (2-acylglycerophosphoglycerol, n-C14:0) (LPLIPAL2G140)
   2-Acyl-sn-glycero-3-phosphoglycerol (n-C14:0) + H2O → Glycerophosphoglycerol + H+ + Tetradecanoate (n-C14:0)  (cytosol)
   Genes: pldB [b3825]

149. Lysophospholipase L2 (2-acylglycerophosphoglycerol, n-C14:1) (LPLIPAL2G141)
   2-Acyl-sn-glycero-3-phosphoglycerol (n-C14:1) + H2O → Glycerophosphoglycerol + H+ + Tetradecenoate (n-C14:1)  (cytosol)
   Genes: pldB [b3825]

150. Lysophospholipase L2 (2-acylglycerophosphoglycerol, n-C16:0) (LPLIPAL2G160)
   2-Acyl-sn-glycero-3-phosphoglycerol (n-C16:0) + H2O → Glycerophosphoglycerol + H+ + Hexadecanoate (n-C16:0)  (cytosol)
   Genes: pldB [b3825]

151. Lysophospholipase L2 (2-acylglycerophosphoglycerol, n-C16:1) (LPLIPAL2G161)
   2-Acyl-sn-glycero-3-phosphoglycerol (n-C16:1) + H2O → Glycerophosphoglycerol + H+ + Hexadecenoate (n-C16:1)  (cytosol)
   Genes: pldB [b3825]

152. Lysophospholipase L2 (2-acylglycerophosphoglycerol, n-C18:0) (LPLIPAL2G180)
   2-Acyl-sn-glycero-3-phosphoglycerol (n-C18:0) + H2O → Glycerophosphoglycerol + H+ + Octadecanoate (n-C18:0)  (cytosol)
   Genes: pldB [b3825]

153. Lysophospholipase L2 (2-acylglycerophosphoglycerol, n-C18:1) (LPLIPAL2G181)
   2-Acyl-sn-glycero-3-phosphoglycerol (n-C18:1) + H2O → Glycerophosphoglycerol + H+ + Octadecenoate (n-C18:1)  (cytosol)
   Genes: pldB [b3825]

154. Phosphatidylglycerol phosphate phosphatase (periplasm, n-C14:0) (PGPP120pp), EC 3.1.3.27
   H2O + Phosphatidylglycerophosphate (didodecanoyl, n-C12:0) → Phosphatidylglycerol (didodecanoyl, n-C12:0) + Phosphate  (periplasm)
   Genes: pgpA [b0418] or pgpB [b1278]

155. Cardiolipin synthase (periplasmic, n-C12:0) (CLPNS120pp)
   2 Phosphatidylglycerol (didodecanoyl, n-C12:0) ⇌ Cardiolipin (tetradodecanoyl, n-C12:0) + Glycerol  (periplasm)
   Genes: clsB [b0789] or clsA [b1249]

156. Cardiolipin hydrolase (periplasm, n-C12:0) (CLPNH120pp)
   Cardiolipin (tetradodecanoyl, n-C12:0) + H2O → H+ + 1,2-didodecanoyl-sn-glycerol 3-phosphate + Phosphatidylglycerol (didodecanoyl, n-C12:0)  (periplasm)

157. Phosphatidate phosphatase (periplasmic, n-C12:0) (PAPA120pp)
   H2O + 1,2-didodecanoyl-sn-glycerol 3-phosphate → 1,2-Diacyl-sn-glycerol (didodecanoyl, n-C12:0) + Phosphate  (periplasm)
   Genes: pgpB [b1278]

158. Phospholipase A1 (phosphatidate, n-C12:0) (periplasm) (PLIPA1A120pp), EC 3.1.1.32
   H2O + 1,2-didodecanoyl-sn-glycerol 3-phosphate → 2-dodecanoyl-sn-glycerol 3-phosphate + Dodecanoate (n-C12:0)  (periplasm)
   Genes: pldA [b3821]

159. Phospholipase A2 (phosphatidate, n-C12:0) (periplasm) (PLIPA2A120pp), EC 3.1.1.4
   H2O + 1,2-didodecanoyl-sn-glycerol 3-phosphate → 1-dodecanoyl-sn-glycerol 3-phosphate + Dodecanoate (n-C12:0) + H+  (periplasm)
   Genes: pldA [b3821]

160. Lysophospholipase L1 (2-acylglycerophosphotidate, n-C12:0) (periplasm) (LPLIPAL1A120pp), EC 3.1.1.5
   1-dodecanoyl-sn-glycerol 3-phosphate + H2O → Dodecanoate (n-C12:0) + Glycerol 3-phosphate + H+  (periplasm)
   Genes: tesA [b0494]

161. Phospholipase A1 (phosphatidylglycerol, n-C12:0) (periplasm) (PLIPA1G120pp)
   H2O + Phosphatidylglycerol (didodecanoyl, n-C12:0) → 2-Acyl-sn-glycero-3-phosphoglycerol (n-C12:0) + Dodecanoate (n-C12:0) + H+  (periplasm)
   Genes: pldA [b3821]

162. Phospholipase A2 (phosphatidylglycerol, n-C12:0) (periplasm) (PLIPA2G120pp)
   H2O + Phosphatidylglycerol (didodecanoyl, n-C12:0) → 1-Acyl-sn-glycero-3-phosphoglycerol (n-C12:0) + Dodecanoate (n-C12:0) + H+  (periplasm)
   Genes: pldA [b3821]

163. Lysophospholipase L1 (2-acylglycerophosphoglycerol, n-C12:0) (periplasm) (LPLIPAL1G120pp)
   1-Acyl-sn-glycero-3-phosphoglycerol (n-C12:0) + H2O → Dodecanoate (n-C12:0) + Glycerophosphoglycerol + H+  (periplasm)
   Genes: tesA [b0494]

164. Glycerophosphodiester phosphodiesterase (Glycerophosphoglycerol) (GPDDA4pp), EC 3.1.4.46
   Glycerophosphoglycerol + H2O → Glycerol + Glycerol 3-phosphate + H+  (periplasm)
   Genes: glpQ [b2239]

165. Cardiolipin synthase (periplasmic, n-C14:0) (CLPNS140pp)
   2 Phosphatidylglycerol (ditetradecanoyl, n-C14:0) ⇌ Cardiolipin (tetratetradecanoyl, n-C14:0) + Glycerol  (periplasm)
   Genes: clsA [b1249] or clsB [b0789]

166. Cardiolipin hydrolase (periplasm, n-C14:0) (CLPNH140pp)
   Cardiolipin (tetratetradecanoyl, n-C14:0) + H2O → H+ + 1,2-ditetradecanoyl-sn-glycerol 3-phosphate + Phosphatidylglycerol (ditetradecanoyl, n-C14:0)  (periplasm)

167. Phosphatidate phosphatase (periplasmic, n-C14:0) (PAPA140pp)
   H2O + 1,2-ditetradecanoyl-sn-glycerol 3-phosphate → 1,2-Diacyl-sn-glycerol (ditetradecanoyl, n-C14:0) + Phosphate  (periplasm)
   Genes: pgpB [b1278]

168. Phospholipase A1 (phosphatidate, n-C14:0) (periplasm) (PLIPA1A140pp), EC 3.1.1.32
   H2O + 1,2-ditetradecanoyl-sn-glycerol 3-phosphate → 2-tetradecanoyl-sn-glycerol 3-phosphate + Tetradecanoate (n-C14:0)  (periplasm)
   Genes: pldA [b3821]

169. Phospholipase A2 (phosphatidate, n-C14:0) (periplasm) (PLIPA2A140pp), EC 3.1.1.4
   H2O + 1,2-ditetradecanoyl-sn-glycerol 3-phosphate → 1-tetradecanoyl-sn-glycerol 3-phosphate + H+ + Tetradecanoate (n-C14:0)  (periplasm)
   Genes: pldA [b3821]

170. Lysophospholipase L1 (2-acylglycerophosphotidate, n-C14:0) (periplasm) (LPLIPAL1A140pp), EC 3.1.1.5
   1-tetradecanoyl-sn-glycerol 3-phosphate + H2O → Glycerol 3-phosphate + H+ + Tetradecanoate (n-C14:0)  (periplasm)
   Genes: tesA [b0494]

171. Phospholipase A1 (phosphatidylglycerol, n-C14:0) (periplasm) (PLIPA1G140pp)
   H2O + Phosphatidylglycerol (ditetradecanoyl, n-C14:0) → 2-Acyl-sn-glycero-3-phosphoglycerol (n-C14:0) + H+ + Tetradecanoate (n-C14:0)  (periplasm)
   Genes: pldA [b3821]

172. Phospholipase A2 (phosphatidylglycerol, n-C14:0) (periplasm) (PLIPA2G140pp)
   H2O + Phosphatidylglycerol (ditetradecanoyl, n-C14:0) → 1-Acyl-sn-glycero-3-phosphoglycerol (n-C14:0) + H+ + Tetradecanoate (n-C14:0)  (periplasm)
   Genes: pldA [b3821]

173. Lysophospholipase L1 (2-acylglycerophosphoglycerol, n-C14:0) (periplasm) (LPLIPAL1G140pp)
   1-Acyl-sn-glycero-3-phosphoglycerol (n-C14:0) + H2O → Glycerophosphoglycerol + H+ + Tetradecanoate (n-C14:0)  (periplasm)
   Genes: tesA [b0494]

174. Cardiolipin synthase (periplasmic, n-C14:1) (CLPNS141pp)
   2 Phosphatidylglycerol (ditetradec-7-enoyl, n-C14:1) ⇌ Cardiolipin (tetratetradec-7-enoyl, n-C14:1) + Glycerol  (periplasm)
   Genes: clsB [b0789] or clsA [b1249]

175. Cardiolipin hydrolase (periplasm, n-C14:1) (CLPNH141pp)
   Cardiolipin (tetratetradec-7-enoyl, n-C14:1) + H2O → H+ + 1,2-ditetradec-7-enoyl-sn-glycerol 3-phosphate + Phosphatidylglycerol (ditetradec-7-enoyl, n-C14:1)  (periplasm)

176. Phosphatidate phosphatase (periplasmic, n-C14:1) (PAPA141pp)
   H2O + 1,2-ditetradec-7-enoyl-sn-glycerol 3-phosphate → 1,2-Diacyl-sn-glycerol (ditetradec-7-enoyl, n-C14:1) + Phosphate  (periplasm)
   Genes: pgpB [b1278]

177. Phospholipase A1 (phosphatidate, n-C14:1) (periplasm) (PLIPA1A141pp), EC 3.1.1.32
   H2O + 1,2-ditetradec-7-enoyl-sn-glycerol 3-phosphate → 2-tetradec-7-enoyl-sn-glycerol 3-phosphate + Tetradecenoate (n-C14:1)  (periplasm)
   Genes: pldA [b3821]

178. Phospholipase A2 (phosphatidate, n-C14:1) (periplasm) (PLIPA2A141pp), EC 3.1.1.4
   H2O + 1,2-ditetradec-7-enoyl-sn-glycerol 3-phosphate → 1-tetradec-7-enoyl-sn-glycerol 3-phosphate + H+ + Tetradecenoate (n-C14:1)  (periplasm)
   Genes: pldA [b3821]

179. Lysophospholipase L1 (2-acylglycerophosphotidate, n-C14:1) (periplasm) (LPLIPAL1A141pp), EC 3.1.1.5
   1-tetradec-7-enoyl-sn-glycerol 3-phosphate + H2O → Glycerol 3-phosphate + H+ + Tetradecenoate (n-C14:1)  (periplasm)
   Genes: tesA [b0494]

180. Phospholipase A1 (phosphatidylglycerol, n-C14:1) (periplasm) (PLIPA1G141pp)
   H2O + Phosphatidylglycerol (ditetradec-7-enoyl, n-C14:1) → 2-Acyl-sn-glycero-3-phosphoglycerol (n-C14:1) + H+ + Tetradecenoate (n-C14:1)  (periplasm)
   Genes: pldA [b3821]

181. Phospholipase A2 (phosphatidylglycerol, n-C14:1) (periplasm) (PLIPA2G141pp)
   H2O + Phosphatidylglycerol (ditetradec-7-enoyl, n-C14:1) → 1-Acyl-sn-glycero-3-phosphoglycerol (n-C14:1) + H+ + Tetradecenoate (n-C14:1)  (periplasm)
   Genes: pldA [b3821]

182. Lysophospholipase L1 (2-acylglycerophosphoglycerol, n-C14:1) (periplasm) (LPLIPAL1G141pp)
   1-Acyl-sn-glycero-3-phosphoglycerol (n-C14:1) + H2O → Glycerophosphoglycerol + H+ + Tetradecenoate (n-C14:1)  (periplasm)
   Genes: tesA [b0494]

183. Cardiolipin synthase (periplasmic, n-C16:0) (CLPNS160pp)
   2 Phosphatidylglycerol (dihexadecanoyl, n-C16:0) ⇌ Cardiolipin (tetrahexadecanoyl, n-C16:0) + Glycerol  (periplasm)
   Genes: clsB [b0789] or clsA [b1249]

184. Cardiolipin hydrolase (periplasm, n-C16:0) (CLPNH160pp)
   Cardiolipin (tetrahexadecanoyl, n-C16:0) + H2O → H+ + 1,2-dihexadecanoyl-sn-glycerol 3-phosphate + Phosphatidylglycerol (dihexadecanoyl, n-C16:0)  (periplasm)

185. Phosphatidate phosphatase (periplasmic, n-C16:0) (PAPA160pp), EC 3.1.3.4
   H2O + 1,2-dihexadecanoyl-sn-glycerol 3-phosphate → 1,2-Diacyl-sn-glycerol (dihexadecanoyl, n-C16:0) + Phosphate  (periplasm)
   Genes: pgpB [b1278]

186. Phospholipase A1 (phosphatidate, n-C16:0) (periplasm) (PLIPA1A160pp), EC 3.1.1.32
   H2O + 1,2-dihexadecanoyl-sn-glycerol 3-phosphate → 2-hexadecanoyl-sn-glycerol 3-phosphate + Hexadecanoate (n-C16:0)  (periplasm)
   Genes: pldA [b3821]

187. Phospholipase A2 (phosphatidate, n-C16:0) (periplasm) (PLIPA2A160pp), EC 3.1.1.4
   H2O + 1,2-dihexadecanoyl-sn-glycerol 3-phosphate → 1-hexadecanoyl-sn-glycerol 3-phosphate + H+ + Hexadecanoate (n-C16:0)  (periplasm)
   Genes: pldA [b3821]

188. Lysophospholipase L1 (2-acylglycerophosphotidate, n-C16:0) (periplasm) (LPLIPAL1A160pp), EC 3.1.1.5
   1-hexadecanoyl-sn-glycerol 3-phosphate + H2O → Glycerol 3-phosphate + H+ + Hexadecanoate (n-C16:0)  (periplasm)
   Genes: tesA [b0494]

189. Phospholipase A1 (phosphatidylglycerol, n-C16:0) (periplasm) (PLIPA1G160pp)
   H2O + Phosphatidylglycerol (dihexadecanoyl, n-C16:0) → 2-Acyl-sn-glycero-3-phosphoglycerol (n-C16:0) + H+ + Hexadecanoate (n-C16:0)  (periplasm)
   Genes: pldA [b3821]

190. Phospholipase A2 (phosphatidylglycerol, n-C16:0) (periplasm) (PLIPA2G160pp)
   H2O + Phosphatidylglycerol (dihexadecanoyl, n-C16:0) → 1-Acyl-sn-glycero-3-phosphoglycerol (n-C16:0) + H+ + Hexadecanoate (n-C16:0)  (periplasm)
   Genes: pldA [b3821]

191. Lysophospholipase L1 (2-acylglycerophosphoglycerol, n-C16:0) (periplasm) (LPLIPAL1G160pp)
   1-Acyl-sn-glycero-3-phosphoglycerol (n-C16:0) + H2O → Glycerophosphoglycerol + H+ + Hexadecanoate (n-C16:0)  (periplasm)
   Genes: tesA [b0494]

192. Cardiolipin synthase (periplasmic, n-C16:1) (CLPNS161pp)
   2 Phosphatidylglycerol (dihexadec-9-enoyl, n-C16:1) ⇌ Cardiolipin (tetrahexadec-9-enoyl, n-C16:1) + Glycerol  (periplasm)
   Genes: clsA [b1249] or clsB [b0789]

193. Cardiolipin hydrolase (periplasm, n-C16:1) (CLPNH161pp)
   Cardiolipin (tetrahexadec-9-enoyl, n-C16:1) + H2O → H+ + 1,2-dihexadec-9-enoyl-sn-glycerol 3-phosphate + Phosphatidylglycerol (dihexadec-9-enoyl, n-C16:1)  (periplasm)

194. Phosphatidate phosphatase (periplasmic, n-C16:1) (PAPA161pp)
   H2O + 1,2-dihexadec-9-enoyl-sn-glycerol 3-phosphate → 1,2-Diacyl-sn-glycerol (dihexadec-9-enoyl, n-C16:1) + Phosphate  (periplasm)
   Genes: pgpB [b1278]

195. Phospholipase A1 (phosphatidate, n-C16:1) (periplasm) (PLIPA1A161pp)
   H2O + 1,2-dihexadec-9-enoyl-sn-glycerol 3-phosphate → 2-hexadec-9-enoyl-sn-glycerol 3-phosphate + Hexadecenoate (n-C16:1)  (periplasm)
   Genes: pldA [b3821]

196. Phospholipase A2 (phosphatidate, n-C16:1) (periplasm) (PLIPA2A161pp)
   H2O + 1,2-dihexadec-9-enoyl-sn-glycerol 3-phosphate → 1-hexadec-9-enoyl-sn-glycerol 3-phosphate + H+ + Hexadecenoate (n-C16:1)  (periplasm)
   Genes: pldA [b3821]

197. Lysophospholipase L1 (2-acylglycerophosphotidate, n-C16:1) (periplasm) (LPLIPAL1A161pp)
   1-hexadec-9-enoyl-sn-glycerol 3-phosphate + H2O → Glycerol 3-phosphate + H+ + Hexadecenoate (n-C16:1)  (periplasm)
   Genes: tesA [b0494]

198. Phospholipase A1 (phosphatidylglycerol, n-C16:1) (periplasm) (PLIPA1G161pp)
   H2O + Phosphatidylglycerol (dihexadec-9-enoyl, n-C16:1) → 2-Acyl-sn-glycero-3-phosphoglycerol (n-C16:1) + H+ + Hexadecenoate (n-C16:1)  (periplasm)
   Genes: pldA [b3821]

199. Phospholipase A2 (phosphatidylglycerol, n-C16:1) (periplasm) (PLIPA2G161pp)
   H2O + Phosphatidylglycerol (dihexadec-9-enoyl, n-C16:1) → 1-Acyl-sn-glycero-3-phosphoglycerol (n-C16:1) + H+ + Hexadecenoate (n-C16:1)  (periplasm)
   Genes: pldA [b3821]

200. Lysophospholipase L1 (2-acylglycerophosphoglycerol, n-C16:1) (periplasm) (LPLIPAL1G161pp)
   1-Acyl-sn-glycero-3-phosphoglycerol (n-C16:1) + H2O → Glycerophosphoglycerol + H+ + Hexadecenoate (n-C16:1)  (periplasm)
   Genes: tesA [b0494]

201. Cardiolipin synthase (periplasmic, n-C18:0) (CLPNS180pp)
   2 Phosphatidylglycerol (dioctadecanoyl, n-C18:0) ⇌ Cardiolipin (tetraoctadecanoyl, n-C18:0) + Glycerol  (periplasm)
   Genes: clsB [b0789] or clsA [b1249]

202. Cardiolipin hydrolase (periplasm, n-C18:0) (CLPNH180pp)
   Cardiolipin (tetraoctadecanoyl, n-C18:0) + H2O → H+ + 1,2-dioctadecanoyl-sn-glycerol 3-phosphate + Phosphatidylglycerol (dioctadecanoyl, n-C18:0)  (periplasm)

203. Phosphatidate phosphatase (periplasmic, n-C18:0) (PAPA180pp)
   H2O + 1,2-dioctadecanoyl-sn-glycerol 3-phosphate → 1,2-Diacyl-sn-glycerol (dioctadecanoyl, n-C18:0) + Phosphate  (periplasm)
   Genes: pgpB [b1278]

204. Phospholipase A1 (phosphatidate, n-C18:0) (periplasm) (PLIPA1A180pp), EC 3.1.1.32
   H2O + 1,2-dioctadecanoyl-sn-glycerol 3-phosphate → 2-octadecanoyl-sn-glycerol 3-phosphate + Octadecanoate (n-C18:0)  (periplasm)
   Genes: pldA [b3821]

205. Phospholipase A2 (phosphatidate, n-C18:0) (periplasm) (PLIPA2A180pp), EC 3.1.1.4
   H2O + 1,2-dioctadecanoyl-sn-glycerol 3-phosphate → 1-octadecanoyl-sn-glycerol 3-phosphate + H+ + Octadecanoate (n-C18:0)  (periplasm)
   Genes: pldA [b3821]

206. Lysophospholipase L1 (2-acylglycerophosphotidate, n-C18:0) (periplasm) (LPLIPAL1A180pp), EC 3.1.1.5
   1-octadecanoyl-sn-glycerol 3-phosphate + H2O → Glycerol 3-phosphate + H+ + Octadecanoate (n-C18:0)  (periplasm)
   Genes: tesA [b0494]

207. Phospholipase A1 (phosphatidylglycerol, n-C18:0) (periplasm) (PLIPA1G180pp)
   H2O + Phosphatidylglycerol (dioctadecanoyl, n-C18:0) → 2-Acyl-sn-glycero-3-phosphoglycerol (n-C18:0) + H+ + Octadecanoate (n-C18:0)  (periplasm)
   Genes: pldA [b3821]

208. Phospholipase A2 (phosphatidylglycerol, n-C18:0) (periplasm) (PLIPA2G180pp)
   H2O + Phosphatidylglycerol (dioctadecanoyl, n-C18:0) → 1-Acyl-sn-glycero-3-phosphoglycerol (n-C18:0) + H+ + Octadecanoate (n-C18:0)  (periplasm)
   Genes: pldA [b3821]

209. Lysophospholipase L1 (2-acylglycerophosphoglycerol, n-C18:0) (periplasm) (LPLIPAL1G180pp)
   1-Acyl-sn-glycero-3-phosphoglycerol (n-C18:0) + H2O → Glycerophosphoglycerol + H+ + Octadecanoate (n-C18:0)  (periplasm)
   Genes: tesA [b0494]

210. Cardiolipin synthase (periplasmic, n-C18:1) (CLPNS181pp)
   2 Phosphatidylglycerol (dioctadec-11-enoyl, n-C18:1) ⇌ Cardiolipin (tetraoctadec-11-enoyl, n-C18:1) + Glycerol  (periplasm)
   Genes: clsB [b0789] or clsA [b1249]

211. Cardiolipin hydrolase (periplasm, n-C18:1) (CLPNH181pp)
   Cardiolipin (tetraoctadec-11-enoyl, n-C18:1) + H2O → H+ + 1,2-dioctadec-11-enoyl-sn-glycerol 3-phosphate + Phosphatidylglycerol (dioctadec-11-enoyl, n-C18:1)  (periplasm)

212. Phosphatidate phosphatase (periplasmic, n-C18:1) (PAPA181pp)
   H2O + 1,2-dioctadec-11-enoyl-sn-glycerol 3-phosphate → 1,2-Diacyl-sn-glycerol (dioctadec-11-enoyl, n-C18:1) + Phosphate  (periplasm)
   Genes: pgpB [b1278]

213. Phospholipase A1 (phosphatidate, n-C18:1) (periplasm) (PLIPA1A181pp)
   H2O + 1,2-dioctadec-11-enoyl-sn-glycerol 3-phosphate → 2-octadec-11-enoyl-sn-glycerol 3-phosphate + Octadecenoate (n-C18:1)  (periplasm)
   Genes: pldA [b3821]

214. Phospholipase A2 (phosphatidate, n-C18:1) (periplasm) (PLIPA2A181pp)
   H2O + 1,2-dioctadec-11-enoyl-sn-glycerol 3-phosphate → 1-octadec-11-enoyl-sn-glycerol 3-phosphate + H+ + Octadecenoate (n-C18:1)  (periplasm)
   Genes: pldA [b3821]

215. Lysophospholipase L1 (2-acylglycerophosphotidate, n-C18:1) (periplasm) (LPLIPAL1A181pp)
   1-octadec-11-enoyl-sn-glycerol 3-phosphate + H2O → Glycerol 3-phosphate + H+ + Octadecenoate (n-C18:1)  (periplasm)
   Genes: tesA [b0494]

216. Phospholipase A1 (phosphatidylglycerol, n-C18:1) (periplasm) (PLIPA1G181pp)
   H2O + Phosphatidylglycerol (dioctadec-11-enoyl, n-C18:1) → 2-Acyl-sn-glycero-3-phosphoglycerol (n-C18:1) + H+ + Octadecenoate (n-C18:1)  (periplasm)
   Genes: pldA [b3821]

217. Phospholipase A2 (phosphatidylglycerol, n-C18:1) (periplasm) (PLIPA2G181pp)
   H2O + Phosphatidylglycerol (dioctadec-11-enoyl, n-C18:1) → 1-Acyl-sn-glycero-3-phosphoglycerol (n-C18:1) + H+ + Octadecenoate (n-C18:1)  (periplasm)
   Genes: pldA [b3821]

218. Lysophospholipase L1 (2-acylglycerophosphoglycerol, n-C18:1) (periplasm) (LPLIPAL1G181pp)
   1-Acyl-sn-glycero-3-phosphoglycerol (n-C18:1) + H2O → Glycerophosphoglycerol + H+ + Octadecenoate (n-C18:1)  (periplasm)
   Genes: tesA [b0494]

219. Phosphatidylglycerol phosphate phosphatase (periplasm, n-C14:0) (PGPP140pp)
   H2O + Phosphatidylglycerophosphate (ditetradecanoyl, n-C14:0) → Phosphatidylglycerol (ditetradecanoyl, n-C14:0) + Phosphate  (periplasm)
   Genes: pgpA [b0418] or pgpB [b1278]

220. Phosphatidylglycerol phosphate phosphatase (periplasm, n-C14:1) (PGPP141pp)
   H2O + Phosphatidylglycerophosphate (ditetradec-7-enoyl, n-C14:1) → Phosphatidylglycerol (ditetradec-7-enoyl, n-C14:1) + Phosphate  (periplasm)
   Genes: pgpA [b0418] or pgpB [b1278]

221. Phosphatidylglycerol phosphate phosphatase (periplasm, n-C16:0) (PGPP160pp), EC 3.1.3.27
   H2O + Phosphatidylglycerophosphate (dihexadecanoyl, n-C16:0) → Phosphatidylglycerol (dihexadecanoyl, n-C16:0) + Phosphate  (periplasm)
   Genes: pgpA [b0418] or pgpB [b1278]

222. Phosphatidylglycerol phosphate phosphatase (periplasm, n-C16:1) (PGPP161pp), EC 3.1.3.27
   H2O + Phosphatidylglycerophosphate (dihexadec-9-enoyl, n-C16:1) → Phosphatidylglycerol (dihexadec-9-enoyl, n-C16:1) + Phosphate  (periplasm)
   Genes: pgpA [b0418] or pgpB [b1278]

223. Phosphatidylglycerol phosphate phosphatase (periplasm, n-C18:0) (PGPP180pp), EC 3.1.3.27
   H2O + Phosphatidylglycerophosphate (dioctadecanoyl, n-C18:0) → Phosphatidylglycerol (dioctadecanoyl, n-C18:0) + Phosphate  (periplasm)
   Genes: pgpA [b0418] or pgpB [b1278]

224. Phosphatidylglycerol phosphate phosphatase (periplasm, n-C18:1) (PGPP181pp), EC 3.1.3.27
   H2O + Phosphatidylglycerophosphate (dioctadec-11-enoyl, n-C18:1) → Phosphatidylglycerol (dioctadec-11-enoyl, n-C18:1) + Phosphate  (periplasm)
   Genes: pgpA [b0418] or pgpB [b1278]

225. Phospholipase A1 (phosphatidylethanolamine, n-C12:0) (periplasm) (PLIPA1E120pp)
   H2O + Phosphatidylethanolamine (didodecanoyl, n-C12:0) → 2-Acyl-sn-glycero-3-phosphoethanolamine (n-C12:0) + Dodecanoate (n-C12:0) + H+  (periplasm)
   Genes: pldA [b3821]

226. Phospholipase A1 (phosphatidylethanolamine, n-C14:0) (periplasm) (PLIPA1E140pp)
   H2O + Phosphatidylethanolamine (ditetradecanoyl, n-C14:0) → 2-Acyl-sn-glycero-3-phosphoethanolamine (n-C14:0) + H+ + Tetradecanoate (n-C14:0)  (periplasm)
   Genes: pldA [b3821]

227. Phospholipase A1 (phosphatidylethanolamine, n-C14:1) (periplasm) (PLIPA1E141pp)
   H2O + Phosphatidylethanolamine (ditetradec-7-enoyl, n-C14:1) → 2-Acyl-sn-glycero-3-phosphoethanolamine (n-C14:1) + H+ + Tetradecenoate (n-C14:1)  (periplasm)
   Genes: pldA [b3821]

228. Phospholipase A1 (phosphatidylethanolamine, n-C16:0) (periplasm) (PLIPA1E160pp), EC 3.1.1.32
   H2O + Phosphatidylethanolamine (dihexadecanoyl, n-C16:0) → 2-Acyl-sn-glycero-3-phosphoethanolamine (n-C16:0) + H+ + Hexadecanoate (n-C16:0)  (periplasm)
   Genes: pldA [b3821]

229. Phospholipase A1 (phosphatidylethanolamine, n-C16:1) (periplasm) (PLIPA1E161pp)
   H2O + Phosphatidylethanolamine (dihexadec-9enoyl, n-C16:1) → 2-Acyl-sn-glycero-3-phosphoethanolamine (n-C16:1) + H+ + Hexadecenoate (n-C16:1)  (periplasm)
   Genes: pldA [b3821]

230. Phospholipase A1 (phosphatidylethanolamine, n-C18:0) (periplasm) (PLIPA1E180pp), EC 3.1.1.32
   H2O + Phosphatidylethanolamine (dioctadecanoyl, n-C18:0) → 2-Acyl-sn-glycero-3-phosphoethanolamine (n-C18:0) + H+ + Octadecanoate (n-C18:0)  (periplasm)
   Genes: pldA [b3821]

231. Phospholipase A1 (phosphatidylethanolamine, n-C18:1) (periplasm) (PLIPA1E181pp)
   H2O + Phosphatidylethanolamine (dioctadec-11-enoyl, n-C18:1) → 2-Acyl-sn-glycero-3-phosphoethanolamine (n-C18:1) + H+ + Octadecenoate (n-C18:1)  (periplasm)
   Genes: pldA [b3821]

232. Phospholipase A2 (phosphatidylethanolamine, n-C12:0) (periplasm) (PLIPA2E120pp)
   H2O + Phosphatidylethanolamine (didodecanoyl, n-C12:0) → 1-Acyl-sn-glycero-3-phosphoethanolamine (n-C12:0) + Dodecanoate (n-C12:0) + H+  (periplasm)
   Genes: pldA [b3821]

233. Lysophospholipase L1 (2-acylglycerophosphoethanolamine, n-C12:0) (periplasm) (LPLIPAL1E120pp)
   1-Acyl-sn-glycero-3-phosphoethanolamine (n-C12:0) + H2O → Dodecanoate (n-C12:0) + Sn-Glycero-3-phosphoethanolamine + H+  (periplasm)
   Genes: tesA [b0494]

234. Glycerophosphodiester phosphodiesterase (Glycerophosphoethanolamine) (GPDDA2pp), EC 3.1.4.2, 3.1.4.46
   Sn-Glycero-3-phosphoethanolamine + H2O → Ethanolamine + Glycerol 3-phosphate + H+  (periplasm)
   Genes: glpQ [b2239]

235. Phospholipase A2 (phosphatidylethanolamine, n-C14:0) (periplasm) (PLIPA2E140pp)
   H2O + Phosphatidylethanolamine (ditetradecanoyl, n-C14:0) → 1-Acyl-sn-glycero-3-phosphoethanolamine (n-C14:0) + H+ + Tetradecanoate (n-C14:0)  (periplasm)
   Genes: pldA [b3821]

236. Lysophospholipase L1 (2-acylglycerophosphoethanolamine, n-C14:0) (periplasm) (LPLIPAL1E140pp)
   1-Acyl-sn-glycero-3-phosphoethanolamine (n-C14:0) + H2O → Sn-Glycero-3-phosphoethanolamine + H+ + Tetradecanoate (n-C14:0)  (periplasm)
   Genes: tesA [b0494]

237. Phospholipase A2 (phosphatidylethanolamine, n-C14:1) (periplasm) (PLIPA2E141pp)
   H2O + Phosphatidylethanolamine (ditetradec-7-enoyl, n-C14:1) → 1-Acyl-sn-glycero-3-phosphoethanolamine (n-C14:1) + H+ + Tetradecenoate (n-C14:1)  (periplasm)
   Genes: pldA [b3821]

238. Lysophospholipase L1 (2-acylglycerophosphoethanolamine, n-C14:1) (periplasm) (LPLIPAL1E141pp)
   1-Acyl-sn-glycero-3-phosphoethanolamine (n-C14:1) + H2O → Sn-Glycero-3-phosphoethanolamine + H+ + Tetradecenoate (n-C14:1)  (periplasm)
   Genes: tesA [b0494]

239. Phospholipase A2 (phosphatidylethanolamine, n-C16:0) (periplasm) (PLIPA2E160pp)
   H2O + Phosphatidylethanolamine (dihexadecanoyl, n-C16:0) → 1-Acyl-sn-glycero-3-phosphoethanolamine (n-C16:0) + H+ + Hexadecanoate (n-C16:0)  (periplasm)
   Genes: pldA [b3821]

240. Lysophospholipase L1 (2-acylglycerophosphoethanolamine, n-C16:0) (periplasm) (LPLIPAL1E160pp)
   1-Acyl-sn-glycero-3-phosphoethanolamine (n-C16:0) + H2O → Sn-Glycero-3-phosphoethanolamine + H+ + Hexadecanoate (n-C16:0)  (periplasm)
   Genes: tesA [b0494]

241. Phospholipase A2 (phosphatidylethanolamine, n-C16:1) (periplasm) (PLIPA2E161pp)
   H2O + Phosphatidylethanolamine (dihexadec-9enoyl, n-C16:1) → 1-Acyl-sn-glycero-3-phosphoethanolamine (n-C16:1) + H+ + Hexadecenoate (n-C16:1)  (periplasm)
   Genes: pldA [b3821]

242. Lysophospholipase L1 (2-acylglycerophosphoethanolamine, n-C16:1) (periplasm) (LPLIPAL1E161pp)
   1-Acyl-sn-glycero-3-phosphoethanolamine (n-C16:1) + H2O → Sn-Glycero-3-phosphoethanolamine + H+ + Hexadecenoate (n-C16:1)  (periplasm)
   Genes: tesA [b0494]

243. Phospholipase A2 (phosphatidylethanolamine, n-C18:0) (periplasm) (PLIPA2E180pp)
   H2O + Phosphatidylethanolamine (dioctadecanoyl, n-C18:0) → 1-Acyl-sn-glycero-3-phosphoethanolamine (n-C18:0) + H+ + Octadecanoate (n-C18:0)  (periplasm)
   Genes: pldA [b3821]

244. Lysophospholipase L1 (2-acylglycerophosphoethanolamine, n-C18:0) (periplasm) (LPLIPAL1E180pp)
   1-Acyl-sn-glycero-3-phosphoethanolamine (n-C18:0) + H2O → Sn-Glycero-3-phosphoethanolamine + H+ + Octadecanoate (n-C18:0)  (periplasm)
   Genes: tesA [b0494]

245. Phospholipase A2 (phosphatidylethanolamine, n-C18:1) (periplasm) (PLIPA2E181pp)
   H2O + Phosphatidylethanolamine (dioctadec-11-enoyl, n-C18:1) → 1-Acyl-sn-glycero-3-phosphoethanolamine (n-C18:1) + H+ + Octadecenoate (n-C18:1)  (periplasm)
   Genes: pldA [b3821]

246. Lysophospholipase L1 (2-acylglycerophosphoethanolamine, n-C18:1) (periplasm) (LPLIPAL1E181pp)
   1-Acyl-sn-glycero-3-phosphoethanolamine (n-C18:1) + H2O → Sn-Glycero-3-phosphoethanolamine + H+ + Octadecenoate (n-C18:1)  (periplasm)
   Genes: tesA [b0494]